# Phenylalanine metabolism - Achromobacter sp. 77
KEGG pathway acho00360
Organism: Achromobacter sp. 77 (Prokaryotes > Bacteria > Betaproteobacteria > Achromobacter)
The steps and any description are KEGG's general ones. This genome's genes are matched to them by orthology.
Only part of this genome's gene assignments is listed here.
Class: Metabolism > Amino acid metabolism

Phenylacetate degradation, phenylaxetate => acetyl-CoA/succinyl-CoA (module M00878, partly present)
(1) Phenylacetic acid => Phenylacetyl-CoA. ATP + Phenylacetic acid + CoA <=> AMP + Diphosphate + Phenylacetyl-CoA (R02539, EC 6.2.1.30). Catalysed by phenylacetate-CoA ligase: paaF (H4P35_07230).
(2) Phenylacetyl-CoA => 2-(1,2-Epoxy-1,2-dihydrophenyl)acetyl-CoA. Phenylacetyl-CoA + Oxygen + NADPH + H+ <=> 2-(1,2-Epoxy-1,2-dihydrophenyl)acetyl-CoA + H2O + NADP+ (R09838, EC 1.14.13.149). Catalysed by ring-1,2-phenylacetyl-CoA epoxidase subunit PaaA: paaA (H4P35_07190); ring-1,2-phenylacetyl-CoA epoxidase subunit PaaB: paaB (H4P35_07195); ring-1,2-phenylacetyl-CoA epoxidase subunit PaaC: paaC (H4P35_07200); ring-1,2-phenylacetyl-CoA epoxidase subunit PaaD: paaJ (H4P35_07205); ring-1,2-phenylacetyl-CoA epoxidase subunit PaaE: paaK (H4P35_07210).
(3) 2-(1,2-Epoxy-1,2-dihydrophenyl)acetyl-CoA <=> 2-Oxepin-2(3H)-ylideneacetyl-CoA (R09837, EC 5.3.3.18). Catalysed by 2-(1,2-epoxy-1,2-dihydrophenyl)acetyl-CoA isomerase: H4P35_04005, paaB (H4P35_07220), H4P35_15555.
(4) 2-Oxepin-2(3H)-ylideneacetyl-CoA => 3-Oxo-5,6-dehydrosuberyl-CoA semialdehyde. Reaction R09836.
(5) 3-Oxo-5,6-dehydrosuberyl-CoA semialdehyde => 3-Oxo-5,6-dehydrosuberyl-CoA. Reaction R09820.
(6) 3-Oxo-5,6-dehydrosuberyl-CoA => 5-Carboxy-2-pentenoyl-CoA. 3-Oxo-5,6-dehydrosuberyl-CoA + CoA <=> 5-Carboxy-2-pentenoyl-CoA + Acetyl-CoA (R09839, EC 2.3.1.223). Catalysed by 2-(1,2-epoxy-1,2-dihydrophenyl)acetyl-CoA isomerase: H4P35_04005, paaB, H4P35_15555.
(7) 5-Carboxy-2-pentenoyl-CoA => (3S)-3-Hydroxyadipyl-CoA. 5-Carboxy-2-pentenoyl-CoA + H2O <=> (3S)-3-Hydroxyadipyl-CoA (R06942, EC 4.2.1.17). Catalysed by enoyl-CoA hydratase: H4P35_01805.
(8) (3S)-3-Hydroxyadipyl-CoA => 3-Oxoadipyl-CoA. (3S)-3-Hydroxyadipyl-CoA + NAD+ <=> 3-Oxoadipyl-CoA + NADH + H+ (R06941, EC 1.1.1.157). Catalysed by 3-hydroxybutyryl-CoA dehydrogenase: H4P35_01975, H4P35_09850, H4P35_24645.
(9) 3-Oxoadipyl-CoA => Succinyl-CoA. Reaction R00829.

Further reactions
* trans-Cinnamate => cis-3-(3-Carboxyethenyl)-3,5-cyclohexadiene-1,2-diol. trans-Cinnamate + Oxygen + NADH + H+ <=> cis-3-(3-Carboxyethenyl)-3,5-cyclohexadiene-1,2-diol + NAD+ (R06783, EC 1.14.12.19). Catalysed by 3-phenylpropionate/trans-cinnamate dioxygenase ferredoxin reductase component: H4P35_24250.
* trans-3-Hydroxycinnamate => trans-2,3-Dihydroxycinnamate. trans-3-Hydroxycinnamate + Oxygen + NADH + H+ <=> trans-2,3-Dihydroxycinnamate + H2O + NAD+ (R06787, EC 1.14.13.127). Catalysed by 3-(3-hydroxy-phenyl)propionate hydroxylase: H4P35_03825, H4P35_22860.
* 3-(3-Hydroxyphenyl)propanoic acid => 3-(2,3-Dihydroxyphenyl)propanoate. 3-(3-Hydroxyphenyl)propanoic acid + Oxygen + NADH + H+ <=> 3-(2,3-Dihydroxyphenyl)propanoate + H2O + NAD+ (R06786, EC 1.14.13.127). Catalysed by 3-(3-hydroxy-phenyl)propionate hydroxylase: H4P35_03825, H4P35_22860.
* Phenylpropanoate => cis-3-(Carboxy-ethyl)-3,5-cyclo-hexadiene-1,2-diol. Phenylpropanoate + Oxygen + NADH + H+ <=> cis-3-(Carboxy-ethyl)-3,5-cyclo-hexadiene-1,2-diol + NAD+ (R06782, EC 1.14.12.19). Catalysed by 3-phenylpropionate/trans-cinnamate dioxygenase ferredoxin reductase component: H4P35_24250.
* Phenylacetyl-CoA => Phenylacetic acid. Phenylacetyl-CoA + H2O <=> Phenylacetic acid + CoA (R09840, EC 3.1.2.-). Catalysed by acyl-CoA thioesterase: paaI (H4P35_07225).
* Phenylpyruvate <=> L-Phenylalanine. L-Phenylalanine + 2-Oxoglutarate <=> Phenylpyruvate + L-Glutamate (R00694, EC 2.6.1.1, 2.6.1.57, 2.6.1.9). Catalysed by aspartate aminotransferase: H4P35_11815, H4P35_13710, H4P35_19165, H4P35_24180; histidinol-phosphate aminotransferase: H4P35_00855, H4P35_07005, H4P35_08735; aromatic-amino-acid transaminase: H4P35_15635.
* D-Phenylalanine => Phenylpyruvate. D-Phenylalanine + H2O + Quinone <=> Phenylpyruvate + Ammonia + Hydroquinone (R01374, EC 1.4.5.1). Catalysed by D-amino-acid dehydrogenase: H4P35_08585, H4P35_09500, H4P35_12125.
* Phenylpyruvate => 2-Hydroxyphenylacetate. Phenylpyruvate + Oxygen <=> 2-Hydroxyphenylacetate + CO2 (R01372, EC 1.13.11.27). Catalysed by 4-hydroxyphenylpyruvate dioxygenase: hppD (H4P35_03370).
* D-Phenylalanine <=> Phenylpyruvate. D-Phenylalanine + 2-Oxoglutarate <=> Phenylpyruvate + D-Glutamate (R01582, EC 2.6.1.21). Catalysed by D-alanine transaminase: H4P35_26100.
* 2-Phenylacetamide => Phenylacetic acid. 2-Phenylacetamide + H2O <=> Phenylacetic acid + Ammonia (R02540, EC 3.5.1.4). Catalysed by amidase: H4P35_08180, H4P35_14565, H4P35_14835, H4P35_19515, H4P35_22155, H4P35_23720.
